AGORA 1.03 Clostridium glycolicum ATCC 14880 = DSM 1288: genome-scale metabolic model of Clostridium glycolicum ATCC 14880 = DSM 1288
AGORA reconstructs the metabolism of human gut microbes semi-automatically (Magnusdottir et al. 2017, PMID 27893703).

The model has 1329 reactions, 1155 metabolites and 981 genes. Metabolites by compartment: cytosol 1002, extracellular space 153.

Subsystems (reactions, genes):
- Transport, extracellular: 169, 181
- Exchange/demand reaction: 160, 120
- Glycerophospholipid metabolism: 156, 29
- Fatty acid synthesis: 103, 6
- Nucleotide interconversion: 68, 43
- Cell wall biosynthesis: 51, 26
- Vitamin B12 metabolism: 32, 35
- Folate metabolism: 29, 26
- Valine, leucine, and isoleucine metabolism: 28, 19
- Glycolysis/gluconeogenesis: 26, 41
- Pyrimidine synthesis: 24, 20
- Arginine and proline metabolism: 23, 37
- Pyrimidine catabolism: 20, 19
- Citric acid cycle: 18, 15
- Peptide metabolism: 18, 7
- Glycine, serine, alanine, and threonine metabolism: 18, 30
- NAD metabolism: 18, 15
- Methionine and cysteine metabolism: 17, 20
- Histidine metabolism: 17, 24
- Pyruvate metabolism: 16, 29
- Aminosugar metabolism: 16, 21
- Pentose phosphate pathway: 15, 25
- Starch and sucrose metabolism: 14, 8
- Ubiquinone and other terpenoid-quinone biosynthesis: 14, 2
- Terpenoid backbone biosynthesis: 14, 10
- Purine catabolism: 12, 12
- Vitamin B2 metabolism: 12, 13
- Lysine metabolism: 11, 15
- CoA synthesis: 11, 12
- Purine synthesis: 11, 10
- Alanine and aspartate metabolism: 11, 22
- Phenylalanine metabolism: 11, 21
- Propanoate metabolism: 10, 14
- Vitamin B6 metabolism: 10, 13
- Reactions with no subsystem: 10, 17
- Glyoxylate and dicarboxylate metabolism: 10, 9
- Thiamine metabolism: 9, 9
- Tryptophan metabolism: 9, 8
- Fructose and mannose metabolism: 8, 13
- Glutamate metabolism: 8, 14
- Pentose and glucuronate interconversions: 7, 11
- Tyrosine metabolism: 6, 8
- Urea cycle: 6, 7
- Galactose metabolism: 6, 10
- Glutathione metabolism: 5, 10
- Heme synthesis: 5, 5
- beta-Alanine metabolism: 4, 5
- Nucleotide salvage pathway: 4, 5
- Biotin metabolism: 4, 7
- Cholesterol metabolism: 4, 3
- Sulfur metabolism: 4, 16
- Butanoate metabolism: 3, 7
- Miscellaneous: 3, 3
- Unassigned: 3, 3
- ROS detoxification: 3, 11
- Fatty acid oxidation: 2, 3
- Benzoate degradation: 2, 2
- tRNA Charging: 2, 2
- Methane metabolism: 1, 1
- Aminobenzoate degradation: 1, 1
- Ascorbate and aldarate metabolism: 1, 1
- Tetrahydrobiopterin metabolism: 1, 1
- Squalene and cholesterol synthesis: 1, 1
- Lipopolysaccharide biosynthesis: 1, 1
- Taurine and hypotaurine metabolism: 1, 2
- O-Glycan degradation: 1, 1
- Nitrogen metabolism: 1, 1
- Naphthalene degradation: 1, 1
- Oxidative phosphorylation: 1, 1
- Vitamin A metabolism: 1, 4
- Lipoate metabolism: 1, 2
- Carbon fixation in photosynthetic organisms: 1, 3
- Biosynthesis of siderophore group nonribosomal peptides: 1, 1
- Selenoamino acid metabolism: 1, 2
- Nucleotide sugar metabolism: 1, 1
- Others: 1, 1
- Bile acid synthesis: 1, 4

Biomass reaction biomass011: 0.0079397 10-Formyltetrahydrofolate + 0.0079397 2-Demethylmenaquinone 8 + 0.0079397 5-Methyltetrahydrofolate + 0.0079397 acyl carrier protein + 0.0018061 Peptidoglycan polymer (n subunits) + 0.0079397 Adenosylcobalamin + 0.0018061 Anteisoheptadecanoyllipoteichoic acid (n=24), linked, unsubstituted + 0.0018061 Anteisoheptadecanoyllipoteichoic acid (n=24), linked, N-acetyl-D-glucosamine + 0.0018061 Anteisoheptadecanoyllipoteichoic acid (n=24), linked, D-alanine substituted + 0.0018061 Anteisoheptadecanoyllipoteichoic acid (n=24), linked, glucose substituted + 0.26756 L-alanine + 0.0079397 S-Adenosyl-L-methionine + 0.1934 L-argininium(1+) + 0.14833 L-asparagine + 0.14833 L-aspartate(1-) + 41.2914 ATP + 0.0079397 calcium(2+) + 0.0079397 Chloride + 0.0085871 cardiolipin (tetraoctadecanoyl, n-C18:0) + 0.0085871 cardiolipin (14-methyl-hexadecanoyl, anteiso-C17) + 0.0085871 cardiolipin (15-methyl-hexadecanoyl, iso-C17) + 0.0079397 Coenzyme A + 0.0079397 Co2+ + 0.026124 CTP + 0.0079397 Cu2+ + 0.056954 L-cysteine + 0.019251 dATP + 0.0076283 dCTP + 0.0076283 dGTP + DNA replication + 0.019251 dTTP + 0.0079397 Flavin adenine dinucleotide oxidized + 0.0079397 Fe2+ + 0.0079397 Fe3+ + 0.26101 L-glutamine + 0.26101 L-glutamate(1-) + 0.40933 Glycine + 0.0018061 glycerol teichoic acid (n=45), linked, unsubstituted + 0.0018061 glycerol teichoic acid (n=45), linked, D-ala substituted + 0.0018061 glycerol teichoic acid (n=45), linked, glucose substituted + 0.0079397 Reduced glutathione + 0.042403 GTP + 41.257 proton + 0.081948 L-histidine + 0.0018061 Isoheptadecanoyllipoteichoic acid (n=24), linked, unsubstituted + 0.0018061 Isoheptadecanoyllipoteichoic acid (n=24), linked, N-acetyl-D-glucosamine + 0.0018061 Isoheptadecanoyllipoteichoic acid (n=24), linked, D-alanine substituted + 0.0018061 Isoheptadecanoyllipoteichoic acid (n=24), linked, glucose substituted + 0.27043 L-isoleucine + 0.0079397 potassium + 0.34746 L-leucine + 0.3237 L-lysinium(1+) + 0.1135 L-methionine + 0.0079397 magnesium + 0.0079397 Mn2+ + 0.0079397 Menaquinone 8 + 0.0079397 Nicotinamide adenine dinucleotide + 0.0079397 Nicotinamide adenine dinucleotide phosphate + 0.0085871 phosphatidylethanolamine (dioctadecanoyl, n-C18:0) + 0.0085871 Phosphatidylethanolamine (14-methyl-hexadecanoyl, anteiso-C17) + 0.0085871 Phosphatidylethanolamine (15-methyl-hexadecanoyl, iso-C17) + 0.0085871 Phosphatidylglycerol (dioctadecanoyl, n-C18:0) + 0.0085871 Phosphatidylglycerol (14-methyl-hexadecanoyl, anteiso-C17) + 0.0085871 Phosphatidylglycerol (15-methyl-hexadecanoyl, iso-C17) + 0.17619 L-phenylalanine + 0.0079397 Protoheme + 0.16103 L-proline + Protein biosynthesis + 0.0079397 Putrescine + 0.0079397 Pyridoxal 5-phosphate + 0.0079397 Ubiquinone-8 + 0.0079397 Riboflavin + RNA transcription + 0.21675 L-serine + 0.0079397 Siroheme + 0.0079397 sulfate + 0.0079397 Spermidine + 0.0018061 Stearoyllipoteichoic acid (n=24), linked, unsubstituted + 0.0018061 Stearoyllipoteichoic acid (n=24), linked, N-acetyl-D-glucosamine + 0.0018061 Stearoyllipoteichoic acid (n=24), linked, D-alanine substituted + 0.0018061 Stearoyllipoteichoic acid (n=24), linked, glucose substituted + 0.0018061 minor teichoic acid (acetylgalactosamine glucose phosphate, n=30) + 0.0079397 5,6,7,8-Tetrahydrofolate + 0.0079397 Thiamine diphosphate + 0.18684 L-threonine + 0.054496 L-tryptophan + 0.11104 L-tyrosine + 0.0018061 Undecaprenyl diphosphate + 0.028225 UTP + 0.30772 L-valine + 0.0079397 Zinc => 0.0072242 Peptidoglycan polymer (n-1 subunits) + 41.257 ADP + 0.0079397 apoprotein + Produced biomass + 0.0079397 Cobinamide + 0.0079397 5,6-Dimethylbenzimidazole + 45.354 Water + 41.2491 hydrogenphosphate + 0.18491 Diphosphate